# Benzoate degradation - Pseudomonas sp. Lz4W
KEGG pathway pslz00362
Organism: Pseudomonas sp. Lz4W (Prokaryotes > Bacteria > other Gammaproteobacteria > Pseudomonas)
Genes are placed on KEGG's reference pathway by orthology. The organism may not use every step.
Only part of this genome's gene assignments is listed here.
Class: Metabolism > Xenobiotics biodegradation and metabolism

Reactions
- 3-Oxoadipyl-CoA => Succinyl-CoA + Acetyl-CoA. Succinyl-CoA + Acetyl-CoA <=> CoA + 3-Oxoadipyl-CoA (R00829, EC 2.3.1.16). Catalysed by acetyl-CoA acyltransferase: B195_009500.
- 3-Oxopimeloyl-CoA => Glutaryl-CoA. 3-Oxopimeloyl-CoA + CoA <=> Glutaryl-CoA + Acetyl-CoA (R05586, EC 2.3.1.16). Catalysed by acetyl-CoA acyltransferase: B195_009500.
- Acetoacetyl-CoA => Acetyl-CoA. 2 Acetyl-CoA <=> CoA + Acetoacetyl-CoA (R00238, EC 2.3.1.16). Catalysed by acetyl-CoA acyltransferase: B195_009500.
- (1R,6S)-1,6-Dihydroxycyclohexa-2,4-diene-1-carboxylate => Catechol. (1R,6S)-1,6-Dihydroxycyclohexa-2,4-diene-1-carboxylate + NAD+ <=> Catechol + NADH + CO2 + H+ (R00813, EC 1.3.1.25). Catalysed by dihydroxycyclohexadiene carboxylate dehydrogenase: benD (B195_009750).
